# One carbon pool by folate - Bacteroides thetaiotaomicron 7330
KEGG pathway btho00670
Organism: Bacteroides thetaiotaomicron 7330 (Prokaryotes > Bacteria > Bacteroidota > Bacteroides)
Derived from the reference map by orthology, which does not show that the pathway is active here.
Class: Metabolism > Metabolism of cofactors and vitamins

C1-unit interconversion, prokaryotes (module M00140, complete in this genome)
1. Tetrahydrofolate <=> 5,10-Methylenetetrahydrofolate. 5,10-Methylenetetrahydrofolate + Glycine + H2O <=> Tetrahydrofolate + L-Serine (R00945, EC 2.1.2.1). Catalysed by glycine hydroxymethyltransferase: glyA (Btheta7330_02358).
2. 5,10-Methylenetetrahydrofolate <=> 5,10-Methenyltetrahydrofolate. 5,10-Methylenetetrahydrofolate + NADP+ <=> 5,10-Methenyltetrahydrofolate + NADPH (R01220, EC 1.5.1.5). Catalysed by methylenetetrahydrofolate dehydrogenase (NADP+) / methenyltetrahydrofolate cyclohydrolase: folD (Btheta7330_01454).
3. 5,10-Methenyltetrahydrofolate <=> 10-Formyltetrahydrofolate. 5,10-Methenyltetrahydrofolate + H2O <=> 10-Formyltetrahydrofolate + H+ (R01655, EC 3.5.4.9). Catalysed by methylenetetrahydrofolate dehydrogenase (NADP+) / methenyltetrahydrofolate cyclohydrolase: folD; methenyltetrahydrofolate cyclohydrolase: fchA (Btheta7330_00395).
4. 10-Formyltetrahydrofolate <=> Tetrahydrofolate. Tetrahydrofolate + Formate + ATP <=> ADP + Orthophosphate + 10-Formyltetrahydrofolate (R00943, EC 6.3.4.3). Catalysed by formate--tetrahydrofolate ligase: fhs (Btheta7330_02357).

Methionine degradation (module M00035, partly present)
1. L-Methionine => S-Adenosyl-L-methionine. Orthophosphate + Diphosphate + S-Adenosyl-L-methionine <=> ATP + L-Methionine + H2O (R00177, EC 2.5.1.6). Catalysed by S-adenosylmethionine synthetase: metK (Btheta7330_05086).
2. S-Adenosyl-L-methionine => S-Adenosyl-L-homocysteine. S-Adenosyl-L-methionine + DNA cytosine <=> S-Adenosyl-L-homocysteine + 5-Methylcytosine in DNA (R04858, EC 2.1.1.37). Catalysed by DNA (cytosine-5)-methyltransferase 1: haeIIIM (Btheta7330_02211).
3. S-Adenosyl-L-homocysteine => L-Homocysteine. S-Adenosyl-L-homocysteine + H2O <=> Adenosine + L-Homocysteine (R00192, EC 3.13.2.1). Catalysed by adenosylhomocysteinase: ahcY (Btheta7330_00277).
4. L-Serine + L-Homocysteine => L-Cystathionine. Reaction R01290. No gene is listed for this step.

Further reactions
  5-Methyltetrahydrofolate <=> Tetrahydrofolate. 5-Methyltetrahydrofolate + L-Homocysteine <=> Tetrahydrofolate + L-Methionine (R00946, EC 2.1.1.13). Catalysed by 5-methyltetrahydrofolate--homocysteine methyltransferase: metH_3 (Btheta7330_03184).
  Tetrahydrofolate <=> 5,10-Methylenetetrahydrofolate. [Protein]-S8-aminomethyldihydrolipoyllysine + Tetrahydrofolate <=> Dihydrolipoylprotein + 5,10-Methylenetetrahydrofolate + Ammonia (R04125, EC 2.1.2.10). Catalysed by glycine cleavage system T protein (aminomethyltransferase): gcvT (Btheta7330_03394).
  5,10-Methylenetetrahydrofolate <=> Dihydrofolate. dUMP + 5,10-Methylenetetrahydrofolate <=> Dihydrofolate + dTMP (R02101, EC 2.1.1.45). Catalysed by thymidylate synthase: thyA2 (Btheta7330_00998).
  Dihydrofolate <=> Tetrahydrofolate. Tetrahydrofolate + NAD+ <=> Dihydrofolate + NADH + H+ (R00936, EC 1.5.1.3). Catalysed by dihydrofolate reductase: folA (Btheta7330_00997).
  Dihydrofolate <=> Tetrahydrofolate. Tetrahydrofolate + NADP+ <=> Dihydrofolate + NADPH + H+ (R00939, EC 1.5.1.3). Catalysed by dihydrofolate reductase: folA.
  5,10-Methylenetetrahydrofolate => 5-Methyltetrahydrofolate. 5-Methyltetrahydrofolate + NAD+ <=> 5,10-Methylenetetrahydrofolate + NADH + H+ (R07168, EC 1.5.1.54). Catalysed by methylenetetrahydrofolate reductase (NADH): metF (Btheta7330_04467).
  5,10-Methenyltetrahydrofolate => Folinic acid. Folinic acid <=> 5,10-Methenyltetrahydrofolate + H2O (R02300, EC 2.1.2.10). Catalysed by glycine cleavage system T protein (aminomethyltransferase): gcvT.
  Folinic acid => 5,10-Methenyltetrahydrofolate. ATP + Folinic acid + H+ <=> ADP + Orthophosphate + 5,10-Methenyltetrahydrofolate (R02301, EC 6.3.3.2). Catalysed by glutamate formiminotransferase / 5-formyltetrahydrofolate cyclo-ligase: Btheta7330_00393; 5-formyltetrahydrofolate cyclo-ligase: Btheta7330_03846.
  5-Formiminotetrahydrofolate <=> Tetrahydrofolate. 5-Formiminotetrahydrofolate + L-Glutamate <=> Tetrahydrofolate + N-Formimino-L-glutamate (R02287, EC 2.1.2.5). Catalysed by glutamate formiminotransferase / 5-formyltetrahydrofolate cyclo-ligase: Btheta7330_00393.
  5,10-Methenyltetrahydrofolate => Tetrahydrofolate. 5'-Phosphoribosylglycinamide + 5,10-Methenyltetrahydrofolate + H2O <=> 5'-Phosphoribosyl-N-formylglycinamide + Tetrahydrofolate (R04326, EC 2.1.2.2). Catalysed by phosphoribosylglycinamide formyltransferase 1: purN (Btheta7330_04940).
  Folinic acid => Tetrahydrofolate. Folinic acid + L-Glutamate <=> Tetrahydrofolate + N-Formyl-L-glutamate (R03189, EC 2.1.2.5). Catalysed by glutamate formiminotransferase / 5-formyltetrahydrofolate cyclo-ligase: Btheta7330_00393.
  10-Formyltetrahydrofolate => Tetrahydrofolate. 10-Formyltetrahydrofolate + H2O <=> Formate + Tetrahydrofolate (R00944, EC 3.5.1.10). Catalysed by formyltetrahydrofolate deformylase: purU (Btheta7330_01840).
  10-Formyltetrahydrofolate <=> Tetrahydrofolate. 10-Formyltetrahydrofolate + 5'-Phosphoribosylglycinamide <=> Tetrahydrofolate + 5'-Phosphoribosyl-N-formylglycinamide (R04325, EC 2.1.2.2). Catalysed by phosphoribosylglycinamide formyltransferase 1: purN.
  10-Formyltetrahydrofolate <=> Tetrahydrofolate. 10-Formyltetrahydrofolate + 1-(5'-Phosphoribosyl)-5-amino-4-imidazolecarboxamide <=> Tetrahydrofolate + 1-(5'-Phosphoribosyl)-5-formamido-4-imidazolecarboxamide (R04560, EC 2.1.2.3). Catalysed by phosphoribosylaminoimidazolecarboxamide formyltransferase / IMP cyclohydrolase: purH_1 (Btheta7330_02013), purH_2 (Btheta7330_04476).
  Folate => Tetrahydrofolate. Tetrahydrofolate + 2 NAD+ <=> Folate + 2 NADH + 2 H+ (R00937, EC 1.5.1.3). Catalysed by dihydrofolate reductase: folA.
  Folate => Tetrahydrofolate. Tetrahydrofolate + 2 NADP+ <=> Folate + 2 NADPH + 2 H+ (R00940, EC 1.5.1.3). Catalysed by dihydrofolate reductase: folA.
  Folate <=> Dihydrofolate. Dihydrofolate + NAD+ <=> Folate + NADH + H+ (R02235, EC 1.5.1.3). Catalysed by dihydrofolate reductase: folA.
  Folate <=> Dihydrofolate. Dihydrofolate + NADP+ <=> Folate + NADPH + H+ (R02236, EC 1.5.1.3). Catalysed by dihydrofolate reductase: folA.

Other genes on the map
  gcvP (Btheta7330_02717): Glycine dehydrogenase (decarboxylating) [K00281; EC 1.4.4.2]
  lpd (Btheta7330_03068): Dihydrolipoyl dehydrogenase [K00382; EC 1.8.1.4]
  pdhD (Btheta7330_05120): Dihydrolipoyl dehydrogenase [K00382; EC 1.8.1.4]
  gcvH (Btheta7330_04378): Glycine cleavage system H protein [K02437]

Modules complete in this genome
  Tetrahydrofolate biosynthesis, GTP => THF (M00126)
  C1-unit interconversion, prokaryotes (M00140)
  Glycine cleavage system (M00621)
